One subsystem of Suthers2009 - Genome-scale metabolic network of Mycoplasma genitalium (iPS189) (SystemsBioinformatics/ecmtool), a genome-scale metabolic model of Mycoplasmoides genitalium G37: 66 reactions and 18 genes.
The model file names no subsystems; reactions are grouped by the subsystem or pathway that their identifiers have in BiGG, VMH, KEGG or MetaCyc, so a group may be only a fragment of its pathway.

- Acetate [extracellular] + H+ [extracellular] <=> Acetate [cytoplasm] + H+ [cytoplasm]. acetate transport in/out via proton symport, no gene assigned.
- N-Acetyl-D-glucosamine [extracellular] + Phosphoenolpyruvate [cytoplasm] => N-Acetyl-D-glucosamine 6-phosphate [cytoplasm] + Pyruvate [cytoplasm]. N-Acetyl-D-glucosamine transport via PEP:Pyr PTS, encoded by MG041 and MG429.
- Acyl-CoA [extracellular] => Acyl-CoA [cytoplasm]. Acyl Coenzyme A transport, no gene assigned.
- 2-Oxoglutarate [extracellular] + H+ [extracellular] => 2-Oxoglutarate [cytoplasm] + H+ [cytoplasm]. 2-oxoglutarate transport in via proton symport, no gene assigned.
- L-alanyl-L-aspartate [extracellular] + ATP [cytoplasm] + H2O [cytoplasm] => ADP [cytoplasm] + L-alanyl-L-aspartate [cytoplasm] + H+ [cytoplasm] + Phosphate [cytoplasm]. Dipeptide transport via ABC system (ala-asp), encoded by MG077 and MG078 and MG079 and MG080.
- ala-L-gln-L [extracellular] + ATP [cytoplasm] + H2O [cytoplasm] => ADP [cytoplasm] + ala-L-gln-L [cytoplasm] + H+ [cytoplasm] + Phosphate [cytoplasm]. Dipeptide transport via ABC system (ala-gln), encoded by MG077 and MG078 and MG079 and MG080.
- ala-L-glu-L [extracellular] + ATP [cytoplasm] + H2O [cytoplasm] => ADP [cytoplasm] + ala-L-glu-L [cytoplasm] + H+ [cytoplasm] + Phosphate [cytoplasm]. Dipeptide transport via ABC system (ala-glu), encoded by MG077 and MG078 and MG079 and MG080.
- Alanylhistidine [extracellular] + ATP [cytoplasm] + H2O [cytoplasm] => ADP [cytoplasm] + Alanylhistidine [cytoplasm] + H+ [cytoplasm] + Phosphate [cytoplasm]. Dipeptide transport via ABC system (ala-his), encoded by MG077 and MG078 and MG079 and MG080.
- N-L-Alanyl-L-leucine [extracellular] + ATP [cytoplasm] + H2O [cytoplasm] => ADP [cytoplasm] + N-L-Alanyl-L-leucine [cytoplasm] + H+ [cytoplasm] + Phosphate [cytoplasm]. Dipeptide transport via ABC system (ala-leu), encoded by MG077 and MG078 and MG079 and MG080.
- N-L-alanyl-L-threonine [extracellular] + ATP [cytoplasm] + H2O [cytoplasm] => ADP [cytoplasm] + N-L-alanyl-L-threonine [cytoplasm] + H+ [cytoplasm] + Phosphate [cytoplasm]. Dipeptide transport via ABC system (ala-thr), encoded by MG077 and MG078 and MG079 and MG080.
- Arbutin [extracellular] + Phosphoenolpyruvate [cytoplasm] => Arbutin 6-phosphate [cytoplasm] + Pyruvate [cytoplasm]. arbutin transport via PEP:Pyr PTS, encoded by MG041 and MG429.
- L-Asparagine [extracellular] + H+ [extracellular] => L-Asparagine [cytoplasm] + H+ [cytoplasm]. L-asparagine transport in via proton symport, no gene assigned.
- ATP [cytoplasm] + Cys-Gly [extracellular] + H2O [cytoplasm] => ADP [cytoplasm] + Cys-Gly [cytoplasm] + H+ [cytoplasm] + Phosphate [cytoplasm]. Dipeptide transport via ABC system (cgly), encoded by MG077 and MG078 and MG079 and MG080.
- ATP [cytoplasm] + Cu2+ [extracellular] + H2O [cytoplasm] => ADP [cytoplasm] + Cu2+ [cytoplasm] + H+ [cytoplasm] + Phosphate [cytoplasm]. Copper transport via ABC system (EC 3.6.3.4), no gene assigned.
- ATP [cytoplasm] + Fe2+ [extracellular] + H2O [cytoplasm] => ADP [cytoplasm] + Fe2+ [cytoplasm] + H+ [cytoplasm] + Phosphate [cytoplasm]. iron (II) transport via ABC system, no gene assigned.
- ATP [cytoplasm] + Fe3+ [extracellular] + H2O [cytoplasm] => ADP [cytoplasm] + Fe3+ [cytoplasm] + H+ [cytoplasm] + Phosphate [cytoplasm]. iron (III) transport via ABC system (EC 3.6.3.30), no gene assigned.
- ATP [cytoplasm] + D-Galactose [extracellular] + H2O [cytoplasm] => ADP [cytoplasm] + D-Galactose [cytoplasm] + H+ [cytoplasm] + Phosphate [cytoplasm]. D-galactose transport via ABC system (EC 3.6.3.17), encoded by MG119.
- ATP [cytoplasm] + glycyl-L-asparagine [extracellular] + H2O [cytoplasm] => ADP [cytoplasm] + glycyl-L-asparagine [cytoplasm] + H+ [cytoplasm] + Phosphate [cytoplasm]. Dipeptide transport via ABC system (gly-asn), encoded by MG077 and MG078 and MG079 and MG080.
- ATP [cytoplasm] + N-glycyl-L-aspartic acid [extracellular] + H2O [cytoplasm] => ADP [cytoplasm] + N-glycyl-L-aspartic acid [cytoplasm] + H+ [cytoplasm] + Phosphate [cytoplasm]. Dipeptide transport via ABC system (gly-asp), encoded by MG077 and MG078 and MG079 and MG080.
- ATP [cytoplasm] + L-Glycylglutamine [extracellular] + H2O [cytoplasm] => ADP [cytoplasm] + L-Glycylglutamine [cytoplasm] + H+ [cytoplasm] + Phosphate [cytoplasm]. Dipeptide transport via ABC system (gly-gln), encoded by MG077 and MG078 and MG079 and MG080.
- ATP [cytoplasm] + glycyl-L-glutamic acid [extracellular] + H2O [cytoplasm] => ADP [cytoplasm] + glycyl-L-glutamic acid [cytoplasm] + H+ [cytoplasm] + Phosphate [cytoplasm]. Dipeptide transport via ABC system (gly-glu), encoded by MG077 and MG078 and MG079 and MG080.
- ATP [cytoplasm] + N-Glycyl-L-methionine [extracellular] + H2O [cytoplasm] => ADP [cytoplasm] + N-Glycyl-L-methionine [cytoplasm] + H+ [cytoplasm] + Phosphate [cytoplasm]. Dipeptide transport via ABC system (gly-met), encoded by MG077 and MG078 and MG079 and MG080.
- ATP [cytoplasm] + L-Proline, 1-glycyl- [extracellular] + H2O [cytoplasm] => ADP [cytoplasm] + L-Proline, 1-glycyl- [cytoplasm] + H+ [cytoplasm] + Phosphate [cytoplasm]. Dipeptide transport via ABC system (gly-pro-L), encoded by MG077 and MG078 and MG079 and MG080.
- ATP [cytoplasm] + Glycerol 3-phosphate [extracellular] + H2O [cytoplasm] => ADP [cytoplasm] + Glycerol 3-phosphate [cytoplasm] + H+ [cytoplasm] + Phosphate [cytoplasm]. sn-Glycerol 3-phosphate transport via ABC system (EC 3.6.3.20), encoded by MG187 and MG188 and MG189.
- ATP [cytoplasm] + H2O [cytoplasm] + met-L-ala-L [extracellular] => ADP [cytoplasm] + H+ [cytoplasm] + met-L-ala-L [cytoplasm] + Phosphate [cytoplasm]. Dipeptide transport via ABC system (met-ala), encoded by MG077 and MG078 and MG079 and MG080.
- ATP [cytoplasm] + H2O [cytoplasm] + Mn2+ [extracellular] => ADP [cytoplasm] + H+ [cytoplasm] + Mn2+ [cytoplasm] + Phosphate [cytoplasm]. manganese transport via ABC system (EC 3.6.3.35), no gene assigned.
- ATP [cytoplasm] + H2O [cytoplasm] + Molybdate [extracellular] => ADP [cytoplasm] + H+ [cytoplasm] + Molybdate [cytoplasm] + Phosphate [cytoplasm]. molybdate transport via ABC system (EC 3.6.3.29), no gene assigned.
- ATP [cytoplasm] + H2O [cytoplasm] + Nickel [extracellular] => ADP [cytoplasm] + H+ [cytoplasm] + Nickel [cytoplasm] + Phosphate [cytoplasm]. nickel transport via ABC system (EC 3.6.3.24), encoded by MG077 and MG079.
- ATP [cytoplasm] + H2O [cytoplasm] + Phosphate [extracellular] => ADP [cytoplasm] + H+ [cytoplasm] + 2 Phosphate [cytoplasm]. phosphate transport via ABC system (EC 3.6.3.27), encoded by MG410 and MG411.
- ATP [cytoplasm] + H2O [cytoplasm] + Putrescine [extracellular] => ADP [cytoplasm] + H+ [cytoplasm] + Phosphate [cytoplasm] + Putrescine [cytoplasm]. putrescine transport via ABC system (EC 3.6.3.31), encoded by MG042 and MG043 and MG044.
- ATP [cytoplasm] + H2O [cytoplasm] + D-Ribose [extracellular] => ADP [cytoplasm] + H+ [cytoplasm] + Phosphate [cytoplasm] + D-Ribose [cytoplasm]. D-ribose transport via ABC system (EC 3.6.3.17), encoded by MG119.
- ATP [cytoplasm] + H2O [cytoplasm] + Spermidine [extracellular] => ADP [cytoplasm] + H+ [cytoplasm] + Phosphate [cytoplasm] + Spermidine [cytoplasm]. spermidine transport via ABC system (EC 3.6.3.31), encoded by MG042 and MG043 and MG044.
- ATP [cytoplasm] + H2O [cytoplasm] + Magnesium [extracellular] => ADP [cytoplasm] + H+ [cytoplasm] + Magnesium [cytoplasm] + Phosphate [cytoplasm]. Magnesium transport (EC 3.6.3.2), no gene assigned.
- Chloride [extracellular] <=> Chloride [cytoplasm]. chlorideion transport out via diffusion, no gene assigned.
- Coenzyme A [extracellular] => Coenzyme A [cytoplasm]. Coenzyme A  transport, no gene assigned.
- Cytosine [extracellular] + H+ [extracellular] => Cytosine [cytoplasm] + H+ [cytoplasm]. cytosine transport in via proton symport, no gene assigned.
- dGTP [extracellular] => dGTP [cytoplasm]. Dinucleoside transport (dGTP), no gene assigned.
- Folate [extracellular] + H+ [extracellular] <=> Folate [cytoplasm] + H+ [cytoplasm]. folate transport via proton simport, no gene assigned.
- D-Fructose [extracellular] + Phosphoenolpyruvate [cytoplasm] => D-Fructose 1-phosphate [cytoplasm] + Pyruvate [cytoplasm]. D-fructose transport via PEP:Pyr PTS, encoded by MG429 and MG062 and MG041.
- D-Glucosamine [extracellular] + Phosphoenolpyruvate [cytoplasm] => D-Glucosamine 6-phosphate [cytoplasm] + Pyruvate [cytoplasm]. D-glucosamine transport via PEP:Pyr PTS, encoded by MG041 and MG429.
- D-Glucose [extracellular] + Phosphoenolpyruvate [cytoplasm] => D-Glucose 6-phosphate [cytoplasm] + Pyruvate [cytoplasm]. D-glucose transport via PEP:Pyr PTS, encoded by MG429 and MG069 and MG041.
- H+ [cytoplasm] + L-Tyrosine [cytoplasm] <=> H+ [extracellular] + L-Tyrosine [extracellular]. tyrosine peroxisomal transport via proton symport, no gene assigned.
- H+ [extracellular] + Potassium [extracellular] => H+ [cytoplasm] + Potassium [cytoplasm]. potassium irreversible transport via proton symporter, encoded by MG323.
- H+ [extracellular] + L-Lactate [extracellular] <=> H+ [cytoplasm] + L-Lactate [cytoplasm]. L-lactate reversible transport via proton symport, no gene assigned.
- H+ [extracellular] + L-Methionine [extracellular] <=> H+ [cytoplasm] + L-Methionine [cytoplasm]. L-methionine transport in/out via proton symport, no gene assigned.
- H+ [extracellular] + L-Phenylalanine [extracellular] <=> H+ [cytoplasm] + L-Phenylalanine [cytoplasm]. L-phenylalanine transport in/out via proton symport, no gene assigned.
- H+ [extracellular] + Propionate (n-C3:0) [extracellular] <=> H+ [cytoplasm] + Propionate (n-C3:0) [cytoplasm]. propionate transport in/out via proton symport, no gene assigned.
- H+ [extracellular] + Riboflavin [extracellular] => H+ [cytoplasm] + Riboflavin [cytoplasm]. riboflavin transport in via proton symport, no gene assigned.
- H+ [extracellular] + L-Serine [extracellular] => H+ [cytoplasm] + L-Serine [cytoplasm]. L-serine transport in via proton symport, no gene assigned.
- H+ [extracellular] + Sulfate [extracellular] => H+ [cytoplasm] + Sulfate [cytoplasm]. sulfate transport in via proton symport, no gene assigned.
- H+ [extracellular] + Thiamin [extracellular] => H+ [cytoplasm] + Thiamin [cytoplasm]. Thiamine transport in via proton symport, no gene assigned.
- H+ [extracellular] + Thymidine [extracellular] => H+ [cytoplasm] + Thymidine [cytoplasm]. thymidine transport in via proton symport, no gene assigned.
- H+ [extracellular] + L-Tryptophan [extracellular] => H+ [cytoplasm] + L-Tryptophan [cytoplasm]. L-tryptophan transport in via proton symport, no gene assigned.
- H+ [extracellular] + Uracil [extracellular] => H+ [cytoplasm] + Uracil [cytoplasm]. uracil transport in via proton symport, no gene assigned.
- H2O [extracellular] <=> H2O [cytoplasm]. H2O transport via diffusion, spontaneous (no gene).
- L-alanylglycine [extracellular] + ATP [cytoplasm] + H2O [cytoplasm] => L-alanylglycine [cytoplasm] + ADP [cytoplasm] + H+ [cytoplasm] + Phosphate [cytoplasm]. Dipeptide transport via ABC system (ala-gly), encoded by MG077 and MG078 and MG079 and MG080.
- Maltose [extracellular] + Phosphoenolpyruvate [cytoplasm] => Maltose 6'-phosphate [cytoplasm] + Pyruvate [cytoplasm]. maltose transport via PEP:Pyr PTS, encoded by MG041 and MG429.
- D-Mannose [extracellular] + Phosphoenolpyruvate [cytoplasm] => D-Mannose 6-phosphate [cytoplasm] + Pyruvate [cytoplasm]. D-mannose transport via PEP:Pyr PTS, encoded by MG041 and MG429.
- D-Mannitol [extracellular] + Phosphoenolpyruvate [cytoplasm] => D-Mannitol 1-phosphate [cytoplasm] + Pyruvate [cytoplasm]. mannitol transport via PEP:Pyr PTS, encoded by MG041 and MG429.
- Menaquinone 7 [extracellular] => Menaquinone 7 [cytoplasm]. Menaquinone transport, no gene assigned.
- Phosphoenolpyruvate [cytoplasm] + Salicin [extracellular] => Pyruvate [cytoplasm] + Salicin 6-phosphate [cytoplasm]. salicin transport via PEP:Pyr PTS, encoded by MG041 and MG429.
- Phosphoenolpyruvate [cytoplasm] + Sucrose [extracellular] => Pyruvate [cytoplasm] + Sucrose 6-phosphate [cytoplasm]. sucrose transport via PEP:Pyr PTS, encoded by MG041 and MG429.
- Phosphoenolpyruvate [cytoplasm] + Trehalose [extracellular] => Pyruvate [cytoplasm] + alpha,alpha'-Trehalose 6-phosphate [cytoplasm]. trehalose transport via PEP:Pyr PTS (EC 2.7.1.69), encoded by MG041 and MG429.
- Pyridoxal [extracellular] => Pyridoxal [cytoplasm]. Pyridoxal transport, no gene assigned.
- H+ [extracellular] + Potassium [extracellular] + Zinc [cytoplasm] => H+ [cytoplasm] + Potassium [cytoplasm] + Zinc [extracellular]. zinc transport out via antiport, no gene assigned.
- Zinc [extracellular] <=> Zinc [cytoplasm]. Transport of Zinc, no gene assigned.

Subsystem: Transport